Microbial metabolism in diverse environments - Pasteurella canis
KEGG pathway pcai01120
Organism: Pasteurella canis (Prokaryotes > Bacteria > other Gammaproteobacteria > Pasteurella)
Projected from a reference pathway through KEGG orthologs, so not all of it need apply to this organism.
Class: Pathway map

## Pentose phosphate pathway (Pentose phosphate cycle) (module M00004, complete in this genome)
Step 1: beta-D-Glucose 6-phosphate <=> D-Glucono-1,5-lactone 6-phosphate. beta-D-Glucose 6-phosphate + NADP+ <=> D-Glucono-1,5-lactone 6-phosphate + NADPH + H+ (R02736, EC 1.1.1.363, 1.1.1.49). Catalysed by glucose-6-phosphate 1-dehydrogenase: zwf (K7G93_001632). Alternatively: beta-D-Glucose 6-phosphate + NAD+ <=> D-Glucono-1,5-lactone 6-phosphate + NADH + H+ (R10907, EC 1.1.1.363). Catalysed by glucose-6-phosphate 1-dehydrogenase: zwf.
Step 2: D-Glucono-1,5-lactone 6-phosphate <=> 6-Phospho-D-gluconate. D-Glucono-1,5-lactone 6-phosphate + H2O <=> 6-Phospho-D-gluconate (R02035, EC 3.1.1.31). Catalysed by 6-phosphogluconolactonase: pgl (K7G93_001631).
Step 3: 6-Phospho-D-gluconate <=> D-Ribulose 5-phosphate. 6-Phospho-D-gluconate + NADP+ <=> D-Ribulose 5-phosphate + CO2 + NADPH + H+ (R01528, EC 1.1.1.44). Catalysed by 6-phosphogluconate dehydrogenase: gnd (K7G93_001629). Alternatively: 6-Phospho-D-gluconate + NAD+ <=> D-Ribulose 5-phosphate + CO2 + NADH + H+ (R10221, EC 1.1.1.343). Catalysed by 6-phosphogluconate dehydrogenase: gnd.
Step 4: D-Ribulose 5-phosphate <=> D-Xylulose 5-phosphate (R01529, EC 5.1.3.1). Catalysed by ribulose-phosphate 3-epimerase: rpe (K7G93_001814), K7G93_001869.
Step 5: From the product of step 3: D-Ribulose 5-phosphate <=> D-Ribose 5-phosphate. D-Ribose 5-phosphate <=> D-Ribulose 5-phosphate (R01056, EC 5.3.1.6). Catalysed by ribose 5-phosphate isomerase A: rpiA (K7G93_001999); ribose 5-phosphate isomerase B: rpiB (K7G93_001331).
Step 6: D-Ribose 5-phosphate + D-Xylulose 5-phosphate <=> Sedoheptulose 7-phosphate + D-Glyceraldehyde 3-phosphate. Sedoheptulose 7-phosphate + D-Glyceraldehyde 3-phosphate <=> D-Ribose 5-phosphate + D-Xylulose 5-phosphate (R01641, EC 2.2.1.1). Catalysed by transketolase: tkt (K7G93_001324), tkt (K7G93_001831).
Step 7: Sedoheptulose 7-phosphate + D-Glyceraldehyde 3-phosphate <=> D-Erythrose 4-phosphate + D-Fructose 6-phosphate (R08575, EC 2.2.1.2). Catalysed by transaldolase: tal (K7G93_001325), tal (K7G93_001796).
Step 8: D-Erythrose 4-phosphate + D-Xylulose 5-phosphate <=> D-Fructose 6-phosphate + D-Glyceraldehyde 3-phosphate. D-Fructose 6-phosphate + D-Glyceraldehyde 3-phosphate <=> D-Erythrose 4-phosphate + D-Xylulose 5-phosphate (R01067, EC 2.2.1.1). Catalysed by transketolase: tkt.
Step 9: D-Fructose 6-phosphate <=> alpha-D-Glucose 6-phosphate. alpha-D-Glucose 6-phosphate <=> D-Fructose 6-phosphate (R13199, EC 5.3.1.9). Catalysed by glucose-6-phosphate isomerase: pgi (K7G93_000422).
Step 10: alpha-D-Glucose 6-phosphate <=> beta-D-Glucose 6-phosphate (R02739, EC 5.1.3.15, 5.3.1.9). Catalysed by glucose-6-phosphate 1-epimerase: K7G93_000814; glucose-6-phosphate isomerase: pgi.

## Homoprotocatechuate degradation, homoprotocatechuate => 2-oxohept-3-enedioate (module M00533, complete in this genome)
Step 1: 3,4-Dihydroxyphenylacetate <=> 2-Hydroxy-5-carboxymethylmuconate semialdehyde. 3,4-Dihydroxyphenylacetate + Oxygen <=> 2-Hydroxy-5-carboxymethylmuconate semialdehyde (R03303, EC 1.13.11.15). Catalysed by 3,4-dihydroxyphenylacetate 2,3-dioxygenase: hpaD (K7G93_001650).
Step 2: 2-Hydroxy-5-carboxymethylmuconate semialdehyde <=> 5-Carboxymethyl-2-hydroxymuconate. 2-Hydroxy-5-carboxymethylmuconate semialdehyde + NAD+ + H2O <=> 5-Carboxymethyl-2-hydroxymuconate + NADH + H+ (R04418, EC 1.2.1.60). Catalysed by 5-carboxymethyl-2-hydroxymuconic-semialdehyde dehydrogenase: hpaE (K7G93_001651).
Step 3: 5-Carboxymethyl-2-hydroxymuconate <=> 5-Carboxy-2-oxohept-3-enedioate (R04379, EC 5.3.3.10). Catalysed by 5-carboxymethyl-2-hydroxymuconate isomerase: K7G93_001649.
Step 4: 5-Carboxy-2-oxohept-3-enedioate <=> 2-Hydroxyhepta-2,4-dienedioate. 5-Carboxy-2-oxohept-3-enedioate <=> 2-Hydroxyhepta-2,4-dienedioate + CO2 (R04380, EC 4.1.1.68). Catalysed by 5-oxopent-3-ene-1,2,5-tricarboxylate decarboxylase / 2-hydroxyhepta-2,4-diene-1,7-dioate isomerase: K7G93_001652, K7G93_001653.
Step 5: 2-Hydroxyhepta-2,4-dienedioate <=> 2-Oxohept-3-enedioate. 2-Oxohept-3-enedioate <=> 2-Hydroxyhepta-2,4-dienedioate (R04134, EC 5.3.3.-). Catalysed by 5-oxopent-3-ene-1,2,5-tricarboxylate decarboxylase / 2-hydroxyhepta-2,4-diene-1,7-dioate isomerase: K7G93_001652, K7G93_001653.

## Phosphate acetyltransferase-acetate kinase pathway, acetyl-CoA => acetate (module M00579, complete in this genome)
Step 1: Acetyl-CoA <=> Acetyl phosphate. Acetyl-CoA + Orthophosphate <=> CoA + Acetyl phosphate (R00230, EC 2.3.1.8). Catalysed by phosphate acetyltransferase: pta (K7G93_000808).
Step 2: Acetyl phosphate <=> Acetate. ATP + Acetate <=> ADP + Acetyl phosphate (R00315, EC 2.7.2.1). Catalysed by acetate kinase: K7G93_000807.

## CAM (Crassulacean acid metabolism), dark (module M00168, complete in this genome)
Step 1: Phosphoenolpyruvate + CO2 <=> Oxaloacetate. Orthophosphate + Oxaloacetate <=> H2O + Phosphoenolpyruvate + CO2 (R00345, EC 4.1.1.31). Catalysed by phosphoenolpyruvate carboxylase: ppc (K7G93_000627).
Step 2: Oxaloacetate <=> (S)-Malate. (S)-Malate + NAD+ <=> Oxaloacetate + NADH + H+ (R00342, EC 1.1.1.37). Catalysed by malate dehydrogenase: mdh (K7G93_000631).

## Reductive pentose phosphate cycle (Calvin cycle) (module M00165, partly present)
Step 1: CO2 + D-Ribulose 1,5-bisphosphate <=> 3-Phospho-D-glycerate. Reaction R00024. No gene is listed for this step.
Step 2: 3-Phospho-D-glycerate <=> 3-Phospho-D-glyceroyl phosphate. ATP + 3-Phospho-D-glycerate <=> ADP + 3-Phospho-D-glyceroyl phosphate (R01512, EC 2.7.2.3). Catalysed by phosphoglycerate kinase: pgk (K7G93_001958).
Step 3: 3-Phospho-D-glyceroyl phosphate <=> D-Glyceraldehyde 3-phosphate. D-Glyceraldehyde 3-phosphate + Orthophosphate + NAD+ <=> 3-Phospho-D-glyceroyl phosphate + NADH + H+ (R01061, EC 1.2.1.12). Catalysed by glyceraldehyde 3-phosphate dehydrogenase (phosphorylating): gap (K7G93_000315).
Step 4: D-Glyceraldehyde 3-phosphate <=> Glycerone phosphate (R01015, EC 5.3.1.1). Catalysed by triosephosphate isomerase (TIM): tpiA (K7G93_001326), tpiA (K7G93_001896).
Step 5: D-Glyceraldehyde 3-phosphate + Glycerone phosphate <=> D-Fructose 1,6-bisphosphate. D-Fructose 1,6-bisphosphate <=> Glycerone phosphate + D-Glyceraldehyde 3-phosphate (R01068, EC 4.1.2.13). Catalysed by fructose-bisphosphate aldolase, class II: K7G93_001555, fbaA (K7G93_001959).
Step 6: D-Fructose 1,6-bisphosphate <=> D-Fructose 6-phosphate. D-Fructose 1,6-bisphosphate + H2O <=> D-Fructose 6-phosphate + Orthophosphate (R00762, EC 3.1.3.11). Catalysed by fructose-1,6-bisphosphatase II: glpX (K7G93_001701); fructose-1,6-bisphosphatase I: fbp (K7G93_001078).
Step 7: D-Fructose 6-phosphate + D-Glyceraldehyde 3-phosphate <=> D-Erythrose 4-phosphate + D-Xylulose 5-phosphate. Reaction R01067 (tkt), as in step 8 of module M00004.
Step 8: D-Erythrose 4-phosphate + Glycerone phosphate <=> Sedoheptulose 1,7-bisphosphate. Sedoheptulose 1,7-bisphosphate <=> Glycerone phosphate + D-Erythrose 4-phosphate (R01829, EC 4.1.2.13). Catalysed by fructose-bisphosphate aldolase, class II: K7G93_001555, fbaA.
Step 9: From the product of step 7: D-Erythrose 4-phosphate + D-Fructose 6-phosphate <=> Sedoheptulose 7-phosphate + D-Glyceraldehyde 3-phosphate. Reaction R08575 (tal), as in step 7 of module M00004.
Step 10: From the product of step 8: Sedoheptulose 1,7-bisphosphate <=> Sedoheptulose 7-phosphate. Reaction R01845. No gene is listed for this step.
Step 11: Sedoheptulose 7-phosphate + D-Glyceraldehyde 3-phosphate <=> D-Ribose 5-phosphate + D-Xylulose 5-phosphate. Reaction R01641 (tkt), as in step 6 of module M00004.
Step 12: D-Ribose 5-phosphate <=> D-Ribulose 5-phosphate. Reaction R01056 (rpiA, rpiB), as in step 5 of module M00004.
Step 13: From the product of step 11: D-Xylulose 5-phosphate <=> D-Ribulose 5-phosphate. Reaction R01529 (rpe, K7G93_001869), as in step 4 of module M00004.
Step 14: D-Ribulose 5-phosphate <=> D-Ribulose 1,5-bisphosphate. Reaction R01523. No gene is listed for this step.

## Reductive citrate cycle (Arnon-Buchanan cycle) (module M00173, partly present)
Step 1: Acetyl-CoA <=> Pyruvate. Reaction R01196 or R10866. No gene is listed for this step.
Step 2: Pyruvate <=> Phosphoenolpyruvate. Reaction R00199 or R00206. No gene is listed for this step.
Step 3: Phosphoenolpyruvate <=> Oxaloacetate. Reaction R00345 (ppc), as in step 1 of module M00168.
Step 4: Oxaloacetate <=> (S)-Malate. Reaction R00342 (mdh), as in step 2 of module M00168.
Step 5: (S)-Malate <=> Fumarate. (S)-Malate <=> Fumarate + H2O (R01082, EC 4.2.1.2). Catalysed by fumarate hydratase, class II: fumC (K7G93_000983).
Step 6: Fumarate <=> Succinate. Quinone + Succinate <=> Hydroquinone + Fumarate (R02164, EC 1.3.5.1). Catalysed by succinate dehydrogenase flavoprotein subunit: frdA (K7G93_001096); succinate dehydrogenase iron-sulfur subunit: K7G93_001097; succinate dehydrogenase subunit C: frdC (K7G93_001098); succinate dehydrogenase subunit D: frdD (K7G93_001099).
Step 7: Succinate <=> Succinyl-CoA. ATP + Succinate + CoA <=> ADP + Orthophosphate + Succinyl-CoA (R00405, EC 6.2.1.5). Catalysed by succinyl-CoA synthetase alpha subunit: sucD (K7G93_001064); succinyl-CoA synthetase beta subunit: sucC (K7G93_001065).
Step 8: Succinyl-CoA <=> 2-Oxoglutarate. Reaction R01197. No gene is listed for this step.
Step 9: 2-Oxoglutarate <=> Isocitrate. Isocitrate + NADP+ <=> 2-Oxoglutarate + CO2 + NADPH + H+ (R00267, EC 1.1.1.42). Catalysed by isocitrate dehydrogenase: icd (K7G93_001801).
Step 10: Isocitrate <=> cis-Aconitate. Isocitrate <=> cis-Aconitate + H2O (R01900, EC 4.2.1.3). Catalysed by aconitate hydratase 2 / 2-methylisocitrate dehydratase: acnB (K7G93_000246).
Step 11: cis-Aconitate <=> Citrate. Citrate <=> cis-Aconitate + H2O (R01325, EC 4.2.1.3). Catalysed by aconitate hydratase 2 / 2-methylisocitrate dehydratase: acnB.
Step 12: Citrate <=> (3S)-Citryl-CoA. Reaction R01322. No gene is listed for this step.
Step 13: (3S)-Citryl-CoA <=> Oxaloacetate + Acetyl-CoA. Reaction R00354. No gene is listed for this step.

## Formaldehyde assimilation, serine pathway (module M00346, partly present)
Step 1: Glycine <=> L-Serine. 5,10-Methylenetetrahydrofolate + Glycine + H2O <=> Tetrahydrofolate + L-Serine (R00945, EC 2.1.2.1). Catalysed by glycine hydroxymethyltransferase: K7G93_000268.
Step 2: L-Serine <=> Hydroxypyruvate. Reaction R00588. No gene is listed for this step.
Step 3: Hydroxypyruvate <=> D-Glycerate. D-Glycerate + NAD+ <=> Hydroxypyruvate + NADH + H+ (R01388, EC 1.1.1.29). Catalysed by glycerate dehydrogenase: K7G93_000641.
Step 4: D-Glycerate <=> 2-Phospho-D-glycerate. D-Glycerate + ATP <=> 2-Phospho-D-glycerate + ADP (R08572, EC 2.7.1.165). Catalysed by glycerate 2-kinase: K7G93_001946.
Step 5: 2-Phospho-D-glycerate <=> Phosphoenolpyruvate. 2-Phospho-D-glycerate <=> Phosphoenolpyruvate + H2O (R00658, EC 4.2.1.11). Catalysed by enolase 1/2/3: eno (K7G93_001972).
Step 6: Phosphoenolpyruvate <=> Oxaloacetate. Reaction R00345 (ppc), as in step 1 of module M00168.
Step 7: Oxaloacetate <=> (S)-Malate. Reaction R00342 (mdh), as in step 2 of module M00168.
Step 8: (S)-Malate <=> L-Malyl-CoA. Reaction R01256. No gene is listed for this step.
Step 9: L-Malyl-CoA <=> Glyoxylate. Reaction R00473. No gene is listed for this step.
Step 10: Glyoxylate <=> Glycine. Reaction R00588. No gene is listed for this step.

## Ascorbate degradation, ascorbate => D-xylulose-5P (module M00550, partly present)
Step 1: Ascorbate <=> L-Ascorbate 6-phosphate. Reaction R07671. No gene is listed for this step.
Step 2: L-Ascorbate 6-phosphate <=> 3-Dehydro-L-gulonate 6-phosphate. Reaction R07677. No gene is listed for this step.
Step 3: 3-Dehydro-L-gulonate 6-phosphate <=> L-Xylulose 5-phosphate. 3-Dehydro-L-gulonate 6-phosphate + H+ <=> L-Xylulose 5-phosphate + CO2 (R07125, EC 4.1.1.85). Catalysed by 3-dehydro-L-gulonate-6-phosphate decarboxylase: K7G93_001835.
Step 4: L-Xylulose 5-phosphate <=> L-Ribulose 5-phosphate. L-Ribulose 5-phosphate <=> L-Xylulose 5-phosphate (R03244, EC 5.1.3.22). Catalysed by L-ribulose-5-phosphate 3-epimerase: K7G93_001834.
Step 5: L-Ribulose 5-phosphate <=> D-Xylulose 5-phosphate (R05850, EC 5.1.3.4). Catalysed by L-ribulose-5-phosphate 4-epimerase: araD (K7G93_001833).

## Dissimilatory nitrate reduction, nitrate => ammonia (module M00530, partly present)
Step 1: Nitrate => Nitrite. Nitrite + Acceptor + H2O <=> Nitrate + Reduced acceptor (R00798, EC 1.7.99.-). Catalysed by nitrate reductase (cytochrome): napA (K7G93_001787); nitrate reductase (cytochrome), electron transfer subunit: K7G93_001790. Alternatively: 2 Ferrocytochrome + Nitrate <=> 2 Ferricytochrome + Nitrite + H2O (R03071, EC 1.9.6.1). Catalysed by nitrate reductase (cytochrome): napA.
Step 2: Nitrite <=> Ammonia. Ammonia + 2 H2O + 6 Ferricytochrome c <=> Nitrite + 6 Ferrocytochrome c + 6 H+ (R05712, EC 1.7.2.2). Catalysed by nitrite reductase (cytochrome c-552): nrfA (K7G93_001226).

## Further reactions
Acetyl-CoA <=> Malonyl-CoA. ATP + Acetyl-CoA + HCO3- <=> ADP + Orthophosphate + Malonyl-CoA (R00742, EC 6.4.1.2). Catalysed by acetyl-CoA carboxylase, biotin carboxylase subunit: accC (K7G93_000060); acetyl-CoA carboxylase carboxyl transferase subunit alpha: accA (K7G93_001056); acetyl-CoA carboxylase carboxyl transferase subunit beta: accD (K7G93_000751); acetyl-CoA carboxylase biotin carboxyl carrier protein: accB (K7G93_000059).
Acetaldehyde <=> Acetyl-CoA. Acetaldehyde + CoA + NAD+ <=> Acetyl-CoA + NADH + H+ (R00228, EC 1.2.1.10). Catalysed by acetaldehyde dehydrogenase / alcohol dehydrogenase: adhE (K7G93_001731).
Oxaloacetate + Acetyl-CoA <=> Citrate. Citrate + CoA <=> Acetyl-CoA + H2O + Oxaloacetate (R00351, EC 2.3.3.1). Catalysed by citrate synthase: K7G93_001069.
Isocitrate <=> Oxalosuccinate. Isocitrate + NADP+ <=> Oxalosuccinate + NADPH + H+ (R01899, EC 1.1.1.42). Catalysed by isocitrate dehydrogenase: icd.
Oxalosuccinate <=> 2-Oxoglutarate. Oxalosuccinate <=> 2-Oxoglutarate + CO2 (R00268, EC 1.1.1.42). Catalysed by isocitrate dehydrogenase: icd.
2-Oxoglutarate <=> L-Glutamate. L-Glutamate + NADP+ + H2O <=> 2-Oxoglutarate + Ammonia + NADPH + H+ (R00248, EC 1.4.1.4). Catalysed by glutamate dehydrogenase (NADP+): gdhA (K7G93_000096).
5-Oxopentanoate <=> Glutarate. 5-Oxopentanoate + NAD+ + H2O <=> Glutarate + NADH + H+ (R02401, EC 1.2.1.20). Catalysed by succinate-semialdehyde dehydrogenase / glutarate-semialdehyde dehydrogenase: K7G93_001645.
L-Lysine <=> D-Lysine (R00460, EC 5.1.1.10). Catalysed by amino-acid racemase: K7G93_001824.
(R)-2-Hydroxyglutarate <=> 2-Oxoglutarate (R13036, EC 1.1.-.-). Catalysed by (R)-2-hydroxyglutarate dehydrogenase: K7G93_000894.
10-Formyltetrahydrofolate <=> 5,10-Methenyltetrahydrofolate. 5,10-Methenyltetrahydrofolate + H2O <=> 10-Formyltetrahydrofolate + H+ (R01655, EC 3.5.4.9). Catalysed by methylenetetrahydrofolate dehydrogenase (NADP+) / methenyltetrahydrofolate cyclohydrolase: folD (K7G93_001320).
5,10-Methenyltetrahydrofolate <=> 5,10-Methylenetetrahydrofolate. 5,10-Methylenetetrahydrofolate + NADP+ <=> 5,10-Methenyltetrahydrofolate + NADPH (R01220, EC 1.5.1.5). Catalysed by methylenetetrahydrofolate dehydrogenase (NADP+) / methenyltetrahydrofolate cyclohydrolase: folD.
5,10-Methylenetetrahydrofolate <=> 5-Methyltetrahydrofolate. 5-Methyltetrahydrofolate + NAD+ <=> 5,10-Methylenetetrahydrofolate + NADH + H+ (R07168, EC 1.5.1.54). Catalysed by methylenetetrahydrofolate reductase (NADH): metF (K7G93_000278).
(2R)-3-Sulfolactate <=> 3-Sulfopyruvate. (2R)-3-Sulfolactate + NAD+ <=> 3-Sulfopyruvate + NADH + H+ (R07136, EC 1.1.1.37). Catalysed by malate dehydrogenase: mdh.
L-Aspartate <=> 4-Phospho-L-aspartate. ATP + L-Aspartate <=> ADP + 4-Phospho-L-aspartate (R00480, EC 2.7.2.4). Catalysed by aspartate kinase: lysC (K7G93_001085); bifunctional aspartokinase / homoserine dehydrogenase 1: thrA (K7G93_001183).
4-Phospho-L-aspartate <=> L-Aspartate 4-semialdehyde. L-Aspartate 4-semialdehyde + Orthophosphate + NADP+ <=> 4-Phospho-L-aspartate + NADPH + H+ (R02291, EC 1.2.1.11). Catalysed by aspartate-semialdehyde dehydrogenase: asd (K7G93_001830).
2-Dehydro-3-deoxy-6-phospho-D-gluconate <=> Pyruvate + D-Glyceraldehyde 3-phosphate. 2-Dehydro-3-deoxy-6-phospho-D-gluconate <=> D-Glyceraldehyde 3-phosphate + Pyruvate (R05605, EC 4.1.2.14). Catalysed by 2-dehydro-3-deoxyphosphogluconate aldolase / (4S)-4-hydroxy-2-oxoglutarate aldolase: K7G93_000242.
D-Fructose 6-phosphate <=> D-Fructose 1,6-bisphosphate. ATP + D-Fructose 6-phosphate <=> ADP + D-Fructose 1,6-bisphosphate (R00756, EC 2.7.1.11). Catalysed by 6-phosphofructokinase 1: pfkA (K7G93_000122).
Oxaloacetate <=> Phosphoenolpyruvate. ATP + Oxaloacetate <=> ADP + Phosphoenolpyruvate + CO2 (R00341, EC 4.1.1.49). Catalysed by phosphoenolpyruvate carboxykinase (ATP): pckA (K7G93_001639).
(S)-Malate <=> Pyruvate + CO2. (S)-Malate + NADP+ <=> Pyruvate + CO2 + NADPH + H+ (R00216, EC 1.1.1.40). Catalysed by malate dehydrogenase (oxaloacetate-decarboxylating)(NADP+): K7G93_001257.
(Z)-But-2-ene-1,2,3-tricarboxylate <=> (2S,3R)-3-Hydroxybutane-1,2,3-tricarboxylate. (2S,3R)-3-Hydroxybutane-1,2,3-tricarboxylate <=> (Z)-But-2-ene-1,2,3-tricarboxylate + H2O (R04425, EC 4.2.1.99). Catalysed by aconitate hydratase 2 / 2-methylisocitrate dehydratase: acnB.
Glycolate <=> Glyoxylate. Glycolate + NAD+ <=> Glyoxylate + NADH + H+ (R00717, EC 1.1.1.29). Catalysed by glycerate dehydrogenase: K7G93_000641.
Pyruvate <=> Phosphoenolpyruvate. ATP + Pyruvate <=> ADP + Phosphoenolpyruvate (R00200, EC 2.7.1.40). Catalysed by pyruvate kinase: pyk (K7G93_000771).
Pyruvate <=> Acetyl-CoA. Pyruvate + CoA + NAD+ <=> Acetyl-CoA + CO2 + NADH + H+ (R00209, EC 1.2.1.104). Catalysed by pyruvate dehydrogenase E1 component: aceE (K7G93_000351); dihydrolipoyl dehydrogenase: lpdA (K7G93_000353); pyruvate dehydrogenase E2 component (dihydrolipoyllysine-residue acetyltransferase): aceF (K7G93_000352).
Pyruvate <=> Acetyl-CoA. Acetyl-CoA + Formate <=> CoA + Pyruvate (R00212, EC 2.3.1.54). Catalysed by formate C-acetyltransferase: pflB (K7G93_000128).
Pyruvate + Succinate semialdehyde <=> 2,4-Dihydroxyhept-2-enedioate. Succinate semialdehyde + Pyruvate <=> 2,4-Dihydroxyhept-2-enedioate (R01647, EC 4.1.2.52). Catalysed by 4-hydroxy-2-oxoheptanedioate aldolase: hpaI (K7G93_001646).
Succinate semialdehyde <=> Succinate. Succinate semialdehyde + NAD+ + H2O <=> Succinate + NADH + H+ (R00713, EC 1.2.1.16). Catalysed by succinate-semialdehyde dehydrogenase / glutarate-semialdehyde dehydrogenase: K7G93_001645.
Succinate semialdehyde <=> Succinate. Succinate semialdehyde + NADP+ + H2O <=> Succinate + NADPH + H+ (R00714, EC 1.2.1.16, 1.2.1.79). Catalysed by succinate-semialdehyde dehydrogenase / glutarate-semialdehyde dehydrogenase: K7G93_001645.
2-Oxoglutarate <=> Succinyl-CoA. 2-Oxoglutarate + CoA + NAD+ <=> Succinyl-CoA + CO2 + NADH + H+ (R08549, EC 1.2.1.105). Catalysed by 2-oxoglutarate dehydrogenase E1 component: sucA (K7G93_001068); dihydrolipoyl dehydrogenase: lpdA; 2-oxoglutarate dehydrogenase E2 component (dihydrolipoamide succinyltransferase): odhB (K7G93_001067).
L-Glutamate <=> L-Glutamyl-tRNA(Glu). tRNA(Glu) + L-Glutamate + ATP <=> L-Glutamyl-tRNA(Glu) + Diphosphate + AMP (R05578, EC 6.1.1.17). Catalysed by glutamyl-tRNA synthetase: gltX (K7G93_000034).
L-Glutamyl-tRNA(Glu) <=> (S)-4-Amino-5-oxopentanoate. L-Glutamyl-tRNA(Glu) + NADPH + H+ <=> (S)-4-Amino-5-oxopentanoate + tRNA(Glu) + NADP+ (R04109, EC 1.2.1.70). Catalysed by glutamyl-tRNA reductase: hemA (K7G93_000880).
(S)-4-Amino-5-oxopentanoate <=> 5-Aminolevulinate. 5-Aminolevulinate <=> (S)-4-Amino-5-oxopentanoate (R02272, EC 5.4.3.8). Catalysed by glutamate-1-semialdehyde 2,1-aminomutase: hemL (K7G93_000472).
5-Aminolevulinate <=> Porphobilinogen. 2 5-Aminolevulinate <=> Porphobilinogen + 2 H2O (R00036, EC 4.2.1.24). Catalysed by porphobilinogen synthase: hemB (K7G93_001978).
Porphobilinogen <=> Hydroxymethylbilane. 4 Porphobilinogen + H2O <=> Hydroxymethylbilane + 4 Ammonia (R00084, EC 2.5.1.61). Catalysed by hydroxymethylbilane synthase: hemC (K7G93_001474).
Hydroxymethylbilane <=> Uroporphyrinogen III. Hydroxymethylbilane <=> Uroporphyrinogen III + H2O (R03165, EC 4.2.1.75). Catalysed by uroporphyrinogen-III synthase: K7G93_001473.
Uroporphyrinogen III <=> Precorrin 2. 2 S-Adenosyl-L-methionine + Uroporphyrinogen III <=> 2 S-Adenosyl-L-homocysteine + Precorrin 2 (R03194, EC 2.1.1.107). Catalysed by uroporphyrin-III C-methyltransferase: K7G93_001472.
3-Phospho-D-glycerate <=> 3-Phosphonooxypyruvate. 3-Phospho-D-glycerate + NAD+ <=> 3-Phosphonooxypyruvate + NADH + H+ (R01513, EC 1.1.1.95). Catalysed by D-3-phosphoglycerate dehydrogenase / 2-oxoglutarate reductase: serA (K7G93_001998).
Glycerone phosphate <=> Methylglyoxal. Glycerone phosphate <=> Methylglyoxal + Orthophosphate (R01016, EC 4.2.3.3). Catalysed by methylglyoxal synthase: mgsA (K7G93_000387).
D-Ribose 5-phosphate <=> 5-Phospho-alpha-D-ribose 1-diphosphate. ATP + D-Ribose 5-phosphate <=> AMP + 5-Phospho-alpha-D-ribose 1-diphosphate (R01049, EC 2.7.6.1). Catalysed by ribose-phosphate pyrophosphokinase: K7G93_000287.
Glutaconyl-1-CoA <=> Crotonoyl-CoA. Glutaconyl-1-CoA <=> Crotonoyl-CoA + CO2 (R03028, EC 1.3.8.6, 7.2.4.5). Catalysed by carboxybiotin decarboxylase: K7G93_001765.
L-Serine <=> O-Acetyl-L-serine. L-Serine + Acetyl-CoA <=> O-Acetyl-L-serine + CoA (R00586, EC 2.3.1.30). Catalysed by serine O-acetyltransferase: cysE (K7G93_001757).
Hydrogen sulfide + O-Acetyl-L-serine <=> Acetate + L-Cysteine. O-Acetyl-L-serine + Hydrogen sulfide <=> L-Cysteine + Acetate (R00897, EC 2.5.1.47). Catalysed by cysteine synthase: cysK (K7G93_001977).
L-Serine <=> 5,10-Methylenetetrahydromethanopterin. L-Serine + 5,6,7,8-Tetrahydromethanopterin <=> 5,10-Methylenetetrahydromethanopterin + Glycine + H2O (R09099, EC 2.1.2.1). Catalysed by glycine hydroxymethyltransferase: K7G93_000268.
2-Phospho-D-glycerate <=> 3-Phospho-D-glycerate (R01518, EC 5.4.2.11). Catalysed by 2,3-bisphosphoglycerate-dependent phosphoglycerate mutase: K7G93_001672.
alpha-D-Glucose 6-phosphate <=> beta-D-Fructose 6-phosphate (R02740, EC 5.3.1.9). Catalysed by glucose-6-phosphate isomerase: pgi.
4-Hydroxybenzoate <=> Phenol. 4-Hydroxybenzoate <=> Phenol + CO2 (R01238, EC 4.1.1.61). Catalysed by flavin prenyltransferase: K7G93_000802.
Formate <=> CO2. Formate + NAD+ <=> H+ + CO2 + NADH (R00519, EC 1.17.1.9). Catalysed by formate dehydrogenase major subunit: fdnG (K7G93_000417); formate dehydrogenase iron-sulfur subunit: fdxH (K7G93_000416); formate dehydrogenase subunit gamma: K7G93_000415.
D-Gluconic acid <=> 6-Phospho-D-gluconate. ATP + D-Gluconic acid <=> ADP + 6-Phospho-D-gluconate (R01737, EC 2.7.1.12). Catalysed by gluconokinase: K7G93_000899.
L-Aspartate 4-semialdehyde <=> (2S,4S)-4-Hydroxy-2,3,4,5-tetrahydrodipicolinate. L-Aspartate 4-semialdehyde + Pyruvate <=> (2S,4S)-4-Hydroxy-2,3,4,5-tetrahydrodipicolinate + H2O (R10147, EC 4.3.3.7). Catalysed by 4-hydroxy-tetrahydrodipicolinate synthase: dapA (K7G93_001208).
2-Oxohept-3-enedioate <=> 2,4-Dihydroxyhept-2-enedioate. 2-Oxohept-3-enedioate + H2O <=> 2,4-Dihydroxyhept-2-enedioate (R04132, EC 4.2.1.-). Catalysed by 2-oxo-hept-3-ene-1,7-dioate hydratase: hpaH (K7G93_001647).
Ammonia <=> L-Glutamine. ATP + L-Glutamate + Ammonia <=> ADP + Orthophosphate + L-Glutamine (R00253, EC 6.3.1.2). Catalysed by glutamine synthetase: glnA (K7G93_002077).
Dimethyl sulfide <=> Dimethyl sulfoxide. Dimethyl sulfide + Menaquinone + H2O <=> Dimethyl sulfoxide + Menaquinol (R09501, EC 1.8.5.3). Catalysed by anaerobic dimethyl sulfoxide reductase subunit A: K7G93_001528; anaerobic dimethyl sulfoxide reductase subunit B: dmsB (K7G93_001527); anaerobic dimethyl sulfoxide reductase subunit C: K7G93_001526.
3'-Phosphoadenylyl sulfate <=> Adenylyl sulfate. 3'-Phosphoadenylyl sulfate + H2O <=> Adenylyl sulfate + Orthophosphate (R00508, EC 3.1.3.7). Catalysed by 3'(2'), 5'-bisphosphate nucleotidase: cysQ (K7G93_001633).
O-Succinyl-L-homoserine + Hydrogen sulfide <=> L-Homocysteine + Succinate (R01288, EC 2.5.1.48). Catalysed by cystathionine gamma-synthase: K7G93_000188.
Hydrogen sulfide <=> Polysulfide. n Hydrogen sulfide + n Quinone <=> Polysulfide + n Hydroquinone (R10152, EC 1.8.5.4). Catalysed by sulfide:quinone oxidoreductase: K7G93_001707.
Thiosulfate <=> Sulfite. Thiosulfate + Cyanide ion <=> Sulfite + Thiocyanate (R01931, EC 2.8.1.1). Catalysed by thiosulfate sulfurtransferase: glpE (K7G93_001751).
Thiosulfate <=> Tetrathionate. Tetrathionate + 2 e- <=> 2 Thiosulfate (R10150). Catalysed by tetrathionate reductase subunit A: ttrA (K7G93_000827); tetrathionate reductase subunit B: ttrB (K7G93_000829); tetrathionate reductase subunit C: nrfD (K7G93_000828).
D-Glucose 1-phosphate <=> UDP-glucose. UTP + D-Glucose 1-phosphate <=> Diphosphate + UDP-glucose (R00289, EC 2.7.7.9). Catalysed by UTP--glucose-1-phosphate uridylyltransferase: galU (K7G93_001877).
O-Phospho-L-serine <=> L-Serine. O-Phospho-L-serine + H2O <=> L-Serine + Orthophosphate (R00582, EC 3.1.3.3). Catalysed by phosphoserine phosphatase: serB (K7G93_002011).
Ethanol <=> Acetaldehyde. Ethanol + NAD+ <=> Acetaldehyde + NADH + H+ (R00754, EC 1.1.1.1). Catalysed by acetaldehyde dehydrogenase / alcohol dehydrogenase: adhE.
D-Fructose 1-phosphate <=> Glycerone phosphate. D-Fructose 1-phosphate <=> Glycerone phosphate + D-Glyceraldehyde (R02568, EC 4.1.2.13). Catalysed by fructose-bisphosphate aldolase, class II: K7G93_001555, fbaA.
alpha-D-Glucose <=> beta-D-Glucose (R01602, EC 5.1.3.3). Catalysed by aldose 1-epimerase: galM (K7G93_000165).
D-Glucono-1,5-lactone <=> D-Gluconic acid. D-Glucono-1,5-lactone + H2O <=> D-Gluconic acid (R01519, EC 3.1.1.17). Catalysed by gluconolactonase: K7G93_001837.
Butanal <=> Butanoyl-CoA. Butanal + CoA + NAD+ <=> Butanoyl-CoA + NADH + H+ (R01172, EC 1.2.1.10). Catalysed by acetaldehyde dehydrogenase / alcohol dehydrogenase: adhE.
Benzoyl phosphate <=> Benzoate. Benzoyl phosphate + H2O <=> Benzoate + Orthophosphate (R01421, EC 3.6.1.7). Catalysed by acylphosphatase: K7G93_000389.
L-Homoserine <=> O-Phospho-L-homoserine. ATP + L-Homoserine <=> ADP + O-Phospho-L-homoserine (R01771, EC 2.7.1.39). Catalysed by homoserine kinase: thrB (K7G93_001182).
O-Phospho-L-homoserine <=> L-Threonine. O-Phospho-L-homoserine + H2O <=> L-Threonine + Orthophosphate (R01466, EC 4.2.3.1). Catalysed by threonine synthase: thrC (K7G93_001181).
L-Homoserine <=> L-Aspartate 4-semialdehyde. L-Homoserine + NAD+ <=> L-Aspartate 4-semialdehyde + NADH + H+ (R01773, EC 1.1.1.3). Catalysed by bifunctional aspartokinase / homoserine dehydrogenase 1: thrA.
L-Homoserine <=> L-Aspartate 4-semialdehyde. L-Homoserine + NADP+ <=> L-Aspartate 4-semialdehyde + NADPH + H+ (R01775, EC 1.1.1.3). Catalysed by bifunctional aspartokinase / homoserine dehydrogenase 1: thrA.
L-Homoserine <=> O-Succinyl-L-homoserine. Succinyl-CoA + L-Homoserine <=> CoA + O-Succinyl-L-homoserine (R01777, EC 2.3.1.46). Catalysed by homoserine O-acetyltransferase/O-succinyltransferase: K7G93_000929.
Trimethylamine N-oxide <=> Trimethylamine. Trimethylamine + 2 Ferricytochrome c + H2O <=> Trimethylamine N-oxide + 2 Ferrocytochrome c + 2 H+ (R02560, EC 1.7.2.3). Catalysed by trimethylamine-N-oxide reductase (cytochrome c): torA (K7G93_000539).
epsilon-Caprolactone <=> 6-Hydroxyhexanoic acid. epsilon-Caprolactone + H2O <=> 6-Hydroxyhexanoic acid (R03751, EC 3.1.1.17). Catalysed by gluconolactonase: K7G93_001837.
4-Hydroxyphenylacetate <=> 3,4-Dihydroxyphenylacetate. 4-Hydroxyphenylacetate + Oxygen + NADH + H+ <=> 3,4-Dihydroxyphenylacetate + NAD+ + H2O (R02698, EC 1.14.14.9). Catalysed by 4-hydroxyphenylacetate 3-monooxygenase: hpaB (K7G93_001658); flavin reductase (NADH): hpaC (K7G93_001659).
N-Succinyl-LL-2,6-diaminoheptanedioate <=> LL-2,6-Diaminoheptanedioate. N-Succinyl-LL-2,6-diaminoheptanedioate + H2O <=> Succinate + LL-2,6-Diaminoheptanedioate (R02734, EC 3.5.1.18). Catalysed by succinyl-diaminopimelate desuccinylase: dapE (K7G93_000177).
LL-2,6-Diaminoheptanedioate <=> meso-2,6-Diaminoheptanedioate (R02735, EC 5.1.1.7). Catalysed by diaminopimelate epimerase: dapF (K7G93_001399).
meso-2,6-Diaminoheptanedioate <=> L-Lysine. meso-2,6-Diaminoheptanedioate <=> L-Lysine + CO2 (R00451, EC 4.1.1.20). Catalysed by diaminopimelate decarboxylase: lysA (K7G93_001764).
D-Allose 6-phosphate <=> D-Allulose 6-phosphate (R09030, EC 5.3.1.6). Catalysed by ribose 5-phosphate isomerase B: rpiB.
O-Phospho-L-serine <=> 3-Phosphonooxypyruvate. O-Phospho-L-serine + 2-Oxoglutarate <=> 3-Phosphonooxypyruvate + L-Glutamate (R04173, EC 2.6.1.52). Catalysed by phosphoserine aminotransferase: serC (K7G93_000996).
2,3,4,5-Tetrahydrodipicolinate <=> (2S,4S)-4-Hydroxy-2,3,4,5-tetrahydrodipicolinate. 2,3,4,5-Tetrahydrodipicolinate + NAD+ + H2O <=> (2S,4S)-4-Hydroxy-2,3,4,5-tetrahydrodipicolinate + NADH + H+ (R04198, EC 1.17.1.8). Catalysed by 4-hydroxy-tetrahydrodipicolinate reductase: dapB (K7G93_000832).
2,3,4,5-Tetrahydrodipicolinate <=> (2S,4S)-4-Hydroxy-2,3,4,5-tetrahydrodipicolinate. 2,3,4,5-Tetrahydrodipicolinate + NADP+ + H2O <=> (2S,4S)-4-Hydroxy-2,3,4,5-tetrahydrodipicolinate + NADPH + H+ (R04199, EC 1.17.1.8). Catalysed by 4-hydroxy-tetrahydrodipicolinate reductase: dapB.
2,3,4,5-Tetrahydrodipicolinate <=> N-Succinyl-2-L-amino-6-oxoheptanedioate. Succinyl-CoA + 2,3,4,5-Tetrahydrodipicolinate + H2O <=> CoA + N-Succinyl-2-L-amino-6-oxoheptanedioate (R04365, EC 2.3.1.117). Catalysed by 2,3,4,5-tetrahydropyridine-2,6-dicarboxylate N-succinyltransferase: dapD (K7G93_000777).
N-Succinyl-LL-2,6-diaminoheptanedioate <=> N-Succinyl-2-L-amino-6-oxoheptanedioate. N-Succinyl-LL-2,6-diaminoheptanedioate + 2-Oxoglutarate <=> N-Succinyl-2-L-amino-6-oxoheptanedioate + L-Glutamate (R04475, EC 2.6.1.17). Catalysed by acetylornithine/N-succinyldiaminopimelate aminotransferase: K7G93_001006.
trans-3-Chloro-2-propene-1-ol <=> trans-3-Chloroallyl aldehyde. trans-3-Chloro-2-propene-1-ol + NAD+ <=> trans-3-Chloroallyl aldehyde + NADH + H+ (R05233, EC 1.1.1.1). Catalysed by acetaldehyde dehydrogenase / alcohol dehydrogenase: adhE.
cis-3-Chloro-2-propene-1-ol <=> cis-3-Chloroallyl aldehyde. cis-3-Chloro-2-propene-1-ol + NAD+ <=> cis-3-Chloroallyl aldehyde + NADH + H+ (R05234, EC 1.1.1.1). Catalysed by acetaldehyde dehydrogenase / alcohol dehydrogenase: adhE.
1-Hydroxymethylnaphthalene <=> 1-Naphthaldehyde. 1-Hydroxymethylnaphthalene + NAD+ <=> 1-Naphthaldehyde + NADH + H+ (R06917, EC 1.1.1.1). Catalysed by acetaldehyde dehydrogenase / alcohol dehydrogenase: adhE.
(2-Naphthyl)methanol <=> 2-Naphthaldehyde. (2-Naphthyl)methanol + NAD+ <=> 2-Naphthaldehyde + NADH + H+ (R06927, EC 1.1.1.1). Catalysed by acetaldehyde dehydrogenase / alcohol dehydrogenase: adhE.

## Other genes on the map
fdx (K7G93_001026): ISC system 2Fe-2S type ferredoxin [K04755]
K7G93_000540: NapC/NirT family cytochrome c [K07821]

## Modules complete in this genome
Pentose phosphate pathway (Pentose phosphate cycle) (M00004)
Pentose phosphate pathway, oxidative phase, glucose-6P => ribulose-5P (M00006)
Pentose phosphate pathway, non-oxidative phase, fructose-6P => ribose-5P (M00007)
Homoprotocatechuate degradation, homoprotocatechuate => 2-oxohept-3-enedioate (M00533)
Phosphate acetyltransferase-acetate kinase pathway, acetyl-CoA => acetate (M00579)
CAM (Crassulacean acid metabolism), dark (M00168)
